De Novo Triacylglycerol Biosynthesis TG(20:3(5Z,8Z,11Z)/18:2(9Z,12Z)/20:4(8Z,11Z,14Z,17Z)) (PW138308)

Organism: Mus musculus
Category: Metabolic
Propagated by homology from PW024105

Reactions among these elements:
1. Dihydroxyacetone phosphate + NADH => Glycerol 3-phosphate + NAD; catalyst: Glycerol-3-phosphate dehydrogenase [NAD(+)], cytoplasmic (Gpd1)
2. Meadoyl-CoA + Glycerol 3-phosphate => Coenzyme A + LysoPA(20:3(5Z,8Z,11Z)/0:0); catalyst: Glycerol-3-phosphate acyltransferase (Gpam)
3. LysoPA(20:3(5Z,8Z,11Z)/0:0) + Linoleoyl-CoA => Coenzyme A + PA(20:3(5Z,8Z,11Z)/18:2(9Z,12Z)); catalyst: 1-Acyl-sn-glycerol-3-phosphate acyltransferase
4. PA(20:3(5Z,8Z,11Z)/18:2(9Z,12Z)) + Water => DG(20:3(5Z,8Z,11Z)/18:2(9Z,12Z)/0:0) + Phosphate; catalyst: Phosphatidate phosphatase
5. DG(20:3(5Z,8Z,11Z)/18:2(9Z,12Z)/0:0) + Eicosatetraenoyl-CoA => TG(20:3(5Z,8Z,11Z)/18:2(9Z,12Z)/20:4(8Z,11Z,14Z,17Z)) + Coenzyme A; catalyst: Diacylglycerol O-acyltransferase

Proteins:
Glycerol-3-phosphate dehydrogenase [NAD(+)], cytoplasmic (Gpd1, P13707); Glycerol-3-phosphate dehydrogenase [NAD(+)], cytoplasmic (Gpd1, Q5DTS5); Glycerol-3-phosphate acyltransferase; 1-acyl-sn-glycerol-3-phosphate acyltransferase

Genes in the diagram:
Gpam, Agpat1, Lpin1, Dgat1

Metabolites:
Coenzyme A; DG(20:3(5Z,8Z,11Z)/18:2(9Z,12Z)/0:0); Dihydroxyacetone phosphate; Eicosatetraenoyl-CoA; Glycerol 3-phosphate; Hydrogen Ion; Linoleoyl-CoA; LysoPA(20:3(5Z,8Z,11Z)/0:0); Meadoyl-CoA; NAD; NADH; PA(20:3(5Z,8Z,11Z)/18:2(9Z,12Z)); Phosphate; TG(20:3(5Z,8Z,11Z)/18:2(9Z,12Z)/20:4(8Z,11Z,14Z,17Z)); Water

Description:
A triglyceride (TG, triacylglycerol, TAG, or triacylglyceride) is an ester derived from glycerol and three fatty acids. Triglycerides are the main constituents of body fat in humans and other animals, as well as vegetable fat. They are also present in the blood to enable the bidirectional transference of adipose fat and blood glucose from the liver, and are a major component of human skin oils. (Wikipedia) De novo biosynthesis of triglycerides is also known as the phosphatidic acid pathway, and it is mainly associated with the liver and adipose tissue. All membrane-localized enzymes are coloured dark green in the image. First, dihydroxyacetone phosphate (or glycerone phosphate) from glycolysis is used by the cytosolic enzyme glycerol-3-phosphate dehydrogenase [NAD(+)] to synthesize sn-glycerol 3-phosphate. Second, the mitochondrial outer membrane enzyme glycerol-3-phosphate acyltransferase esterifies an acyl-group to the sn-1 position of sn-glycerol 3-phosphate to form 1-acyl-sn-glycerol 3-phosphate (lysophosphatidic acid or LPA). The next three steps are localized to the endoplasmic reticulum membrane. The enzyme 1-acyl-sn-glycerol-3-phosphate acyltransferase converts LPA into phosphatidic acid (1,2-diacyl-sn-glycerol 3-phosphate) by esterifying an acyl-group to the sn-2 position of the glycerol backbone. Next, magnesium-dependent phosphatidate phosphatase catalyzes the conversion of phosphatidic acid into diacylglycerol. Last, the enzyme diacylglycerol O-acyltransferase synthesizes triacylglycerol from diacylglycerol and a fatty acyl-CoA.